Lactobacillus_delbrueckii_subsp_bulgaricus_ATCC_BAA_365 (opencobra/cobratoolbox): Lipopolysaccharide biosynthesis
Organism: Lactobacillus delbrueckii
3 reactions and 3 genes.

1. glucosyltransferase III (LPS core synthesis) (GLCTR3)
   glucosyl-galactosyl-glucosyl-inner core oligosaccharide lipid A + UDPglucose => glucosyl-glucosyl-galactosyl-glucosyl-inner core oligosaccharide lipid A + H+ + UDP  (cytosol)
   Genes: 321956.5.peg.94

2. Glucosyltransferase IV, reversible (GLCTR4r)
   phosphate + Sucrose <=> D-Fructose + D-Glucose 1-phosphate  (cytosol)
   Genes: 321956.5.peg.51

3. dTDP-4-dehydrorhamnose reductase, reversible (TDPDRRr)
   dTDP-4-dehydro-6-deoxy-L-mannose(2-) + H+ + NADPH <=> dTDP-L-rhamnose + NADP+  (cytosol)
   Genes: 321956.5.peg.1546

Genes: 321956.5.peg.94, 321956.5.peg.51, 321956.5.peg.1546